Pathway: Metabolic pathways - Methanomicrobium antiquum (part 3 of 4)
KEGG pathway manq01100
Organism: Methanomicrobium antiquum (Prokaryotes > Archaea > Methanobacteriota > Methanomicrobium)
Derived from the reference map by orthology, which does not show that the pathway is active here.

[Cobalamin biosynthesis, aerobic, uroporphyrinogen III => precorrin 2 => cobyrinate a,c-diamide (module M00925, partly present)]
Step 5: Precorrin 4 <=> Precorrin 5. S-Adenosyl-L-methionine + Precorrin 4 <=> S-Adenosyl-L-homocysteine + Precorrin 5 (R05181, EC 2.1.1.133). Catalysed by precorrin-4/cobalt-precorrin-4 C11-methyltransferase: L1994_04670.
Step 6: Precorrin 5 <=> Precorrin 6X. Reaction R05219. No gene is listed for this step.
Step 7: Precorrin 6X <=> Precorrin 6Y. Reaction R05150. No gene is listed for this step.
Step 8: Precorrin 6Y <=> Precorrin 8X. Reaction R05149. No gene is listed for this step.
Step 9: Precorrin 8X <=> Hydrogenobyrinate (R05177, EC 5.4.99.61). Catalysed by precorrin-8X/cobalt-precorrin-8 methylmutase: L1994_04655.
Step 10: Hydrogenobyrinate <=> Hydrogenobyrinate a,c diamide. Hydrogenobyrinate + 2 L-Glutamine + 2 ATP + 2 H2O <=> Hydrogenobyrinate a,c diamide + 2 Orthophosphate + 2 L-Glutamate + 2 ADP (R05224, EC 6.3.5.9). Catalysed by cobyrinic acid a,c-diamide synthase: L1994_04620.
Step 11: Hydrogenobyrinate a,c diamide <=> Cob(II)yrinate a,c diamide. Hydrogenobyrinate a,c diamide + Cobalt ion + ATP + H2O <=> Cob(II)yrinate a,c diamide + Orthophosphate + ADP + H+ (R05227, EC 6.6.1.2). Catalysed by cobaltochelatase CobN: cobN (L1994_02680), cobN (L1994_02830).

[NAD biosynthesis, aspartate => quinolinate => NAD (module M00115, partly present)]
Step 1: L-Aspartate <=> Iminoaspartate. L-Aspartate + NAD+ <=> Iminoaspartate + NADH + H+ (R07410, EC 1.4.1.21). Catalysed by aspartate dehydrogenase: nadX (L1994_11465). Alternatively: L-Aspartate + NADP+ <=> Iminoaspartate + NADPH + H+ (R07407, EC 1.4.1.21). Catalysed by aspartate dehydrogenase: nadX.
Step 2: Iminoaspartate <=> Quinolinate. Quinolinate + 2 H2O + Orthophosphate <=> Iminoaspartate + Glycerone phosphate (R04292, EC 2.5.1.72). Catalysed by quinolinate synthase: nadA (L1994_02150), nadA (L1994_11470).
Step 3: Quinolinate <=> Nicotinate D-ribonucleotide. Nicotinate D-ribonucleotide + Diphosphate + CO2 <=> Quinolinate + 5-Phospho-alpha-D-ribose 1-diphosphate (R03348, EC 2.4.2.19). Catalysed by nicotinate-nucleotide pyrophosphorylase (carboxylating): nadC (L1994_11475).
Step 4: Nicotinate D-ribonucleotide <=> Deamino-NAD+. ATP + Nicotinate D-ribonucleotide <=> Diphosphate + Deamino-NAD+ (R03005, EC 2.7.7.1). Catalysed by nicotinamide-nucleotide adenylyltransferase: L1994_01730.
Step 5: Deamino-NAD+ <=> NAD+. ATP + Deamino-NAD+ + Ammonia <=> AMP + Diphosphate + NAD+ (R00189, EC 6.3.1.5). Catalysed by NAD+ synthase: L1994_00165.

[Methionine biosynthesis, aspartate => homoserine => methionine (module M00017, partly present)]
Step 1: L-Aspartate <=> 4-Phospho-L-aspartate. Reaction R00480 (L1994_00370), as in step 1 of module M00527.
Step 2: 4-Phospho-L-aspartate <=> L-Aspartate 4-semialdehyde. Reaction R02291 (asd), as in step 2 of module M00527.
Step 3: L-Aspartate 4-semialdehyde <=> L-Homoserine. L-Homoserine + NAD+ <=> L-Aspartate 4-semialdehyde + NADH + H+ (R01773, EC 1.1.1.3). Catalysed by homoserine dehydrogenase: L1994_06340. Alternatively: L-Homoserine + NADP+ <=> L-Aspartate 4-semialdehyde + NADPH + H+ (R01775, EC 1.1.1.3). Catalysed by homoserine dehydrogenase: L1994_06340.
Step 4: L-Homoserine <=> O-Succinyl-L-homoserine. Succinyl-CoA + L-Homoserine <=> CoA + O-Succinyl-L-homoserine (R01777, EC 2.3.1.46). Catalysed by homoserine O-acetyltransferase/O-succinyltransferase: L1994_02095.
Step 5: O-Succinyl-L-homoserine <=> L-Cystathionine. Reaction R03260. No gene is listed for this step.
Step 6: From the product of step 3: L-Homoserine <=> O-Phospho-L-homoserine. Reaction R01771. No gene is listed for this step.
Step 7: O-Phospho-L-homoserine <=> L-Cystathionine. Reaction R13363. No gene is listed for this step.
Step 8: L-Cystathionine <=> L-Homocysteine. Reaction R01286. No gene is listed for this step.
Step 9: L-Homocysteine <=> L-Methionine. 5-Methyltetrahydropteroyltri-L-glutamate + L-Homocysteine <=> Tetrahydropteroyltri-L-glutamate + L-Methionine (R04405, EC 2.1.1.14). Catalysed by 5-methyltetrahydropteroyltriglutamate--homocysteine methyltransferase: L1994_06830.

[Cobalamin biosynthesis, cobyrinate a,c-diamide => cobalamin (module M00122, partly present)]
Step 1: Cob(II)yrinate a,c diamide <=> Adenosyl cobyrinate a,c diamide. 2 ATP + 2 Cob(II)yrinate a,c diamide + [Reduced NADPH---hemoprotein reductase] <=> 2 Triphosphate + 2 Adenosyl cobyrinate a,c diamide + [Oxidized NADPH---hemoprotein reductase] (R12184, EC 2.5.1.17). Catalysed by cob(I)alamin adenosyltransferase: L1994_02645.
Step 2: Adenosyl cobyrinate a,c diamide <=> Adenosyl cobyrinate hexaamide. Adenosyl cobyrinate a,c diamide + 4 L-Glutamine + 4 ATP + 4 H2O <=> Adenosyl cobyrinate hexaamide + 4 L-Glutamate + 4 Orthophosphate + 4 ADP (R05225, EC 6.3.5.10). Catalysed by adenosylcobyric acid synthase: L1994_04175.
Step 3: Adenosyl cobyrinate hexaamide <=> Adenosyl cobinamide. ATP + Adenosyl cobyrinate hexaamide + (R)-1-Aminopropan-2-ol <=> ADP + Orthophosphate + Adenosyl cobinamide (R07302, EC 6.3.1.10). Catalysed by adenosylcobinamide-phosphate synthase: cbiB (L1994_11135).
Step 4: Adenosyl cobinamide <=> Adenosyl cobinamide phosphate. Reaction R05221 or R06558. No gene is listed for this step.
  Alternative to steps 3-4: Adenosyl cobyrinate hexaamide <=> Adenosyl cobinamide phosphate. Adenosyl cobyrinate hexaamide + D-1-Aminopropan-2-ol O-phosphate + ATP <=> Adenosyl cobinamide phosphate + ADP + Orthophosphate (R06529, EC 6.3.1.10). Catalysed by adenosylcobinamide-phosphate synthase: cbiB.
Step 5: Adenosyl cobinamide phosphate <=> Adenosine-GDP-cobinamide. Adenosyl cobinamide phosphate + GTP <=> Adenosine-GDP-cobinamide + Diphosphate (R05222, EC 2.7.7.62). Catalysed by adenosylcobinamide-phosphate guanylyltransferase: L1994_05365.
Step 6: New starting compound: Dimethylbenzimidazole <=> N1-(5-Phospho-alpha-D-ribosyl)-5,6-dimethylbenzimidazole. Reaction R04148. No gene is listed for this step.
Step 7: N1-(5-Phospho-alpha-D-ribosyl)-5,6-dimethylbenzimidazole <=> alpha-Ribazole. Reaction R04594. No gene is listed for this step.
Step 8: Adenosine-GDP-cobinamide + alpha-Ribazole <=> Cobamide coenzyme. Cobamide coenzyme + GMP <=> Adenosine-GDP-cobinamide + alpha-Ribazole (R05223, EC 2.7.8.26). Catalysed by adenosylcobinamide-GDP ribazoletransferase: cobS (L1994_08125).

[Pyrimidine deoxyribonucleotide biosynthesis, UDP => dTTP (module M00938, partly present)]
Step 1: UDP <=> dUDP. Reaction R02018 (L1994_10615), as in step 7 of module M00053.
Step 2: dUDP <=> dUTP. Reaction R02331 (ndk), as in step 8 of module M00053.
Step 3: dUTP <=> dUMP. Reaction R02100. No gene is listed for this step.
Step 4: dUMP <=> dTMP. dUMP + 5,10-Methylenetetrahydrofolate <=> Dihydrofolate + dTMP (R02101, EC 2.1.1.45). Catalysed by thymidylate synthase: L1994_08995.
Step 5: dTMP <=> dTDP. ATP + dTMP <=> ADP + dTDP (R02094, EC 2.7.4.9). Catalysed by dTMP kinase: tmk (L1994_01835).
Step 6: dTDP <=> dTTP. ATP + dTDP <=> ADP + dTTP (R02093, EC 2.7.4.6). Catalysed by nucleoside-diphosphate kinase: ndk.

[Riboflavin biosynthesis, fungi, GTP => riboflavin/FMN/FAD (module M00911, partly present)]
Step 1: GTP <=> 2,5-Diamino-6-(5-phospho-D-ribosylamino)pyrimidin-4(3H)-one. Reaction R00425. No gene is listed for this step.
Step 2: 2,5-Diamino-6-(5-phospho-D-ribosylamino)pyrimidin-4(3H)-one => 2,5-Diamino-6-(5-phospho-D-ribitylamino)pyrimidin-4(3H)-one. 2,5-Diamino-6-(5-phospho-D-ribosylamino)pyrimidin-4(3H)-one + NADH + H+ <=> 2,5-Diamino-6-(5-phospho-D-ribitylamino)pyrimidin-4(3H)-one + NAD+ (R09375, EC 1.1.1.302). Catalysed by 2,5-diamino-6-(ribosylamino)-4(3H)-pyrimidinone 5'-phosphate reductase: L1994_04135, L1994_07825. Alternatively: 2,5-Diamino-6-(5-phospho-D-ribosylamino)pyrimidin-4(3H)-one + NADPH + H+ <=> 2,5-Diamino-6-(5-phospho-D-ribitylamino)pyrimidin-4(3H)-one + NADP+ (R09376, EC 1.1.1.302). Catalysed by 2,5-diamino-6-(ribosylamino)-4(3H)-pyrimidinone 5'-phosphate reductase: L1994_04135, L1994_07825.
Step 3: 2,5-Diamino-6-(5-phospho-D-ribitylamino)pyrimidin-4(3H)-one <=> 5-Amino-6-(5'-phospho-D-ribitylamino)uracil. Reaction R09377. No gene is listed for this step.
Step 4: 5-Amino-6-(5'-phospho-D-ribitylamino)uracil <=> 5-Amino-6-(1-D-ribitylamino)uracil. Reaction R07280. No gene is listed for this step.
Step 5: New starting compound: D-Ribulose 5-phosphate <=> L-3,4-Dihydroxybutan-2-one 4-phosphate. D-Ribulose 5-phosphate <=> L-3,4-Dihydroxybutan-2-one 4-phosphate + Formate (R07281, EC 4.1.99.12). Catalysed by 3,4-dihydroxy 2-butanone 4-phosphate synthase: ribB (L1994_08650).
Step 6: 5-Amino-6-(1-D-ribitylamino)uracil + L-3,4-Dihydroxybutan-2-one 4-phosphate <=> 6,7-Dimethyl-8-(D-ribityl)lumazine. 5-Amino-6-(1-D-ribitylamino)uracil + L-3,4-Dihydroxybutan-2-one 4-phosphate <=> 6,7-Dimethyl-8-(D-ribityl)lumazine + 2 H2O + Orthophosphate (R04457, EC 2.5.1.78). Catalysed by 6,7-dimethyl-8-ribityllumazine synthase: ribH (L1994_09350).
Step 7: 6,7-Dimethyl-8-(D-ribityl)lumazine <=> Riboflavin. 2 6,7-Dimethyl-8-(D-ribityl)lumazine <=> Riboflavin + 5-Amino-6-(1-D-ribitylamino)uracil (R00066, EC 2.5.1.9). Catalysed by riboflavin synthase: ribC (L1994_09335).
Step 8: Riboflavin <=> FMN. Reaction R00549. No gene is listed for this step.
Step 9: FMN <=> FAD. ATP + FMN <=> Diphosphate + FAD (R00161, EC 2.7.7.2). Catalysed by FAD synthetase: L1994_08635.

[Methanofuran biosynthesis (module M00935, partly present)]
Step 1: D-Glyceraldehyde 3-phosphate <=> (5-Formylfuran-3-yl)methyl phosphate. (5-Formylfuran-3-yl)methyl phosphate + Orthophosphate + 2 H2O <=> 2 D-Glyceraldehyde 3-phosphate (R10935, EC 4.2.3.153). Catalysed by (5-formylfuran-3-yl)methyl phosphate synthase: L1994_01845.
Step 2: (5-Formylfuran-3-yl)methyl phosphate <=> [5-(Aminomethyl)furan-3-yl]methyl phosphate. Reaction R11038. No gene is listed for this step.
Step 3: [5-(Aminomethyl)furan-3-yl]methyl phosphate <=> [5-(Aminomethyl)furan-3-yl]methyl diphosphate. [5-(Aminomethyl)furan-3-yl]methyl phosphate + ATP <=> [5-(Aminomethyl)furan-3-yl]methyl diphosphate + ADP (R11039, EC 2.7.4.31). Catalysed by 5-(aminomethyl)-3-furanmethanol phosphate kinase: L1994_10175.
Step 4: New starting compound: L-Tyrosine <=> Tyramine. L-Tyrosine <=> Tyramine + CO2 (R00736, EC 4.1.1.25). Catalysed by tyrosine decarboxylase / aspartate 1-decarboxylase: mfnA (L1994_09190).
Step 5: Tyramine <=> gamma-Glutamyltyramine. ATP + Tyramine + L-Glutamate <=> ADP + Orthophosphate + gamma-Glutamyltyramine (R10902, EC 6.3.4.24). Catalysed by tyramine---L-glutamate ligase: L1994_06370.
Step 6: [5-(Aminomethyl)furan-3-yl]methyl diphosphate + gamma-Glutamyltyramine <=> (4-{4-[2-(gamma-L-Glutamylamino)ethyl]phenoxymethyl}furan-2-yl)methanamine. [5-(Aminomethyl)furan-3-yl]methyl diphosphate + gamma-Glutamyltyramine <=> (4-{4-[2-(gamma-L-Glutamylamino)ethyl]phenoxymethyl}furan-2-yl)methanamine + Diphosphate (R11040, EC 2.5.1.131). Catalysed by (4-(4-[2-(gamma-L-glutamylamino)ethyl]phenoxymethyl)furan-2-yl)methanamine synthase: L1994_06375.

[Guanine ribonucleotide biosynthesis, IMP => GDP,GTP (module M00050, partly present)]
Step 1: IMP <=> Xanthosine 5'-phosphate. IMP + NAD+ + H2O <=> Xanthosine 5'-phosphate + NADH + H+ (R01130, EC 1.1.1.205). Catalysed by IMP dehydrogenase: guaB (L1994_01850).
Step 2: Xanthosine 5'-phosphate <=> GMP. ATP + Xanthosine 5'-phosphate + Ammonia <=> AMP + Diphosphate + GMP (R01230, EC 6.3.5.2). Catalysed by GMP synthase (glutamine-hydrolysing): guaA (L1994_01565). Alternatively: ATP + Xanthosine 5'-phosphate + L-Glutamine + H2O <=> AMP + Diphosphate + GMP + L-Glutamate (R01231, EC 6.3.5.2). Catalysed by GMP synthase (glutamine-hydrolysing): guaA.
Step 3: GMP <=> GDP. Reaction R00332. No gene is listed for this step.
Step 4: GDP <=> GTP. ATP + GDP <=> ADP + GTP (R00330, EC 2.7.4.6). Catalysed by nucleoside-diphosphate kinase: ndk.

[Coenzyme F430 biosynthesis, sirohydrochlorin => coenzyme F430 (module M00836, partly present)]
Step 1: Sirohydrochlorin <=> Nickel-sirohydrochlorin. Sirohydrochlorin + Nickel(2+) <=> Nickel-sirohydrochlorin + 2 H+ (R11626, EC 4.99.1.11). Catalysed by sirohydrochlorin cobalto/nickelchelatase: cfbA.
Step 2: Nickel-sirohydrochlorin <=> Nickel-sirohydrochlorin a,c-diamide. Nickel-sirohydrochlorin + 2 ATP + 2 L-Glutamine + 2 H2O <=> Nickel-sirohydrochlorin a,c-diamide + 2 ADP + 2 L-Glutamate + 2 Orthophosphate (R11627, EC 6.3.5.12). Catalysed by Ni-sirohydrochlorin a,c-diamide synthase: cfbB (L1994_05905).
Step 3: Nickel-sirohydrochlorin a,c-diamide <=> 15,17(3)-Seco-F430-17(3)-acid. ATP + Nickel-sirohydrochlorin a,c-diamide + 3 Reduced acceptor + H2O <=> ADP + Orthophosphate + 15,17(3)-Seco-F430-17(3)-acid + 3 Acceptor (R11628, EC 6.3.3.7). Catalysed by Ni-sirohydrochlorin a,c-diamide reductive cyclase subunit CfbD: cfbD (L1994_05910).
Step 4: 15,17(3)-Seco-F430-17(3)-acid <=> Coenzyme F430. 15,17(3)-Seco-F430-17(3)-acid + ATP <=> Coenzyme F430 + ADP + Orthophosphate (R11629, EC 6.4.1.9). Catalysed by coenzyme F430 synthetase: L1994_05915.

[Phenylalanine biosynthesis, chorismate => phenylpyruvate => phenylalanine (module M00024, partly present)]
Step 1: Chorismate <=> Prephenate (R01715, EC 5.4.99.5). Catalysed by chorismate mutase: L1994_00250; chorismate mutase / prephenate dehydratase: L1994_00970; chorismate mutase / prephenate dehydrogenase: L1994_00975.
Step 2: Prephenate <=> Phenylpyruvate. Prephenate <=> Phenylpyruvate + H2O + CO2 (R01373, EC 4.2.1.51). Catalysed by chorismate mutase / prephenate dehydratase: L1994_00970.
Step 3: Phenylpyruvate <=> L-Phenylalanine. L-Phenylalanine + 2-Oxoglutarate <=> Phenylpyruvate + L-Glutamate (R00694, EC 2.6.1.1, 2.6.1.9). Catalysed by aspartate aminotransferase: L1994_04220, L1994_09355; histidinol-phosphate aminotransferase: hisC.

[Tyrosine biosynthesis, chorismate => HPP => tyrosine (module M00025, partly present)]
Step 1: Chorismate <=> Prephenate. Reaction R01715 (L1994_00250, L1994_00970, L1994_00975), as in step 1 of module M00024.
Step 2: Prephenate <=> 3-(4-Hydroxyphenyl)pyruvate. Prephenate + NAD+ <=> 3-(4-Hydroxyphenyl)pyruvate + CO2 + NADH + H+ (R01728, EC 1.3.1.12). Catalysed by chorismate mutase / prephenate dehydrogenase: L1994_00975.
Step 3: 3-(4-Hydroxyphenyl)pyruvate <=> L-Tyrosine. L-Tyrosine + 2-Oxoglutarate <=> 3-(4-Hydroxyphenyl)pyruvate + L-Glutamate (R00734, EC 2.6.1.1, 2.6.1.9). Catalysed by aspartate aminotransferase: L1994_04220, L1994_09355; histidinol-phosphate aminotransferase: hisC.

[C1-unit interconversion, prokaryotes (module M00140, partly present)]
Step 1: Tetrahydrofolate <=> 5,10-Methylenetetrahydrofolate. 5,10-Methylenetetrahydrofolate + Glycine + H2O <=> Tetrahydrofolate + L-Serine (R00945, EC 2.1.2.1). Catalysed by glycine hydroxymethyltransferase: L1994_07950.
Step 2: 5,10-Methylenetetrahydrofolate <=> 5,10-Methenyltetrahydrofolate. 5,10-Methylenetetrahydrofolate + NADP+ <=> 5,10-Methenyltetrahydrofolate + NADPH (R01220, EC 1.5.1.5). Catalysed by methylenetetrahydrofolate dehydrogenase (NADP+) / methenyltetrahydrofolate cyclohydrolase: folD (L1994_07955).
Step 3: 5,10-Methenyltetrahydrofolate <=> 10-Formyltetrahydrofolate. 5,10-Methenyltetrahydrofolate + H2O <=> 10-Formyltetrahydrofolate + H+ (R01655, EC 3.5.4.9). Catalysed by methylenetetrahydrofolate dehydrogenase (NADP+) / methenyltetrahydrofolate cyclohydrolase: folD.
Step 4: 10-Formyltetrahydrofolate <=> Tetrahydrofolate. Reaction R00943. No gene is listed for this step.

[GDP-DDmanHep biosynthesis, sedoheptulose-7P => GDP-DDmanHep (module M01028, partly present)]
Step 1: Sedoheptulose 7-phosphate <=> D-glycero-alpha-D-manno-Heptose 7-phosphate (R09769, EC 5.3.1.28). Catalysed by D-sedoheptulose 7-phosphate isomerase: L1994_11740.
Step 2: D-glycero-alpha-D-manno-Heptose 7-phosphate <=> D-glycero-alpha-D-manno-Heptose 1,7-bisphosphate. D-glycero-alpha-D-manno-Heptose 7-phosphate + ATP <=> D-glycero-alpha-D-manno-Heptose 1,7-bisphosphate + ADP (R09770, EC 2.7.1.168). Catalysed by D-glycero-alpha-D-manno-heptose-7-phosphate kinase: L1994_11750.
Step 3: D-glycero-alpha-D-manno-Heptose 1,7-bisphosphate <=> D-glycero-alpha-D-manno-Heptose 1-phosphate. D-glycero-alpha-D-manno-Heptose 1,7-bisphosphate + H2O <=> D-glycero-alpha-D-manno-Heptose 1-phosphate + Orthophosphate (R09771, EC 3.1.3.83). Catalysed by D-glycero-D-manno-heptose 1,7-bisphosphate phosphatase: L1994_11735.
Step 4: D-glycero-alpha-D-manno-Heptose 1-phosphate <=> GDP-D-glycero-alpha-D-manno-heptose. Reaction R09772. No gene is listed for this step.

[UDP-GalNAc biosynthesis, Fru-6P => UDP-GalNAc (module M01002, partly present)]
Step 1: D-Fructose 6-phosphate <=> D-Glucosamine 6-phosphate. Reaction R00768 (glmS), as in step 1 of module M00909.
Step 2: D-Glucosamine 6-phosphate <=> D-Galactosamine 6-phosphate. Reaction R12220. No gene is listed for this step.
Step 3: D-Galactosamine 6-phosphate <=> alpha-D-Galactosamine 1-phosphate. Reaction R12221. No gene is listed for this step.
Step 4: alpha-D-Galactosamine 1-phosphate <=> N-Acetyl-alpha-D-galactosamine 1-phosphate. Acetyl-CoA + alpha-D-Galactosamine 1-phosphate <=> CoA + N-Acetyl-alpha-D-galactosamine 1-phosphate (R12242, EC 2.3.1.276). Catalysed by UDP-N-acetylglucosamine diphosphorylase / glucose-1-phosphate thymidylyltransferase / UDP-N-acetylgalactosamine diphosphorylase / glucosamine-1-phosphate N-acetyltransferase / galactosamine-1-phosphate N-acetyltransferase: L1994_08270.
Step 5: N-Acetyl-alpha-D-galactosamine 1-phosphate <=> UDP-N-acetyl-D-galactosamine. UTP + N-Acetyl-alpha-D-galactosamine 1-phosphate <=> Diphosphate + UDP-N-acetyl-D-galactosamine (R10183, EC 2.7.7.83). Catalysed by UDP-N-acetylglucosamine diphosphorylase / glucose-1-phosphate thymidylyltransferase / UDP-N-acetylgalactosamine diphosphorylase / glucosamine-1-phosphate N-acetyltransferase / galactosamine-1-phosphate N-acetyltransferase: L1994_08270.

[Methionine degradation (module M00035, partly present)]
Step 1: L-Methionine <=> S-Adenosyl-L-methionine. Orthophosphate + Diphosphate + S-Adenosyl-L-methionine <=> ATP + L-Methionine + H2O (R00177, EC 2.5.1.6). Catalysed by S-adenosylmethionine synthetase: L1994_02540.
Step 2: S-Adenosyl-L-methionine <=> S-Adenosyl-L-homocysteine. Reaction R04858. No gene is listed for this step.
Step 3: S-Adenosyl-L-homocysteine <=> L-Homocysteine. S-Adenosyl-L-homocysteine + H2O <=> Adenosine + L-Homocysteine (R00192, EC 3.13.2.1). Catalysed by adenosylhomocysteinase: L1994_00045.
Step 4: L-Serine + L-Homocysteine <=> L-Cystathionine. Reaction R01290. No gene is listed for this step.

[dTDP-L-Rha biosynthesis, Glc-1P => dTDP-L-Rha (module M00793, partly present)]
Step 1: D-Glucose 1-phosphate <=> dTDP-glucose. dTTP + D-Glucose 1-phosphate <=> Diphosphate + dTDP-glucose (R02328, EC 2.7.7.24). Catalysed by glucose-1-phosphate thymidylyltransferase: L1994_08265; UDP-N-acetylglucosamine diphosphorylase / glucose-1-phosphate thymidylyltransferase / UDP-N-acetylgalactosamine diphosphorylase / glucosamine-1-phosphate N-acetyltransferase / galactosamine-1-phosphate N-acetyltransferase: L1994_08270.
Step 2: dTDP-glucose <=> dTDP-4-oxo-6-deoxy-D-glucose. dTDP-glucose <=> dTDP-4-oxo-6-deoxy-D-glucose + H2O (R06513, EC 4.2.1.46). Catalysed by dTDP-glucose 4,6-dehydratase: L1994_03110.
Step 3: dTDP-4-oxo-6-deoxy-D-glucose <=> dTDP-4-dehydro-beta-L-rhamnose. Reaction R06514. No gene is listed for this step.
Step 4: dTDP-4-dehydro-beta-L-rhamnose <=> dTDP-L-rhamnose. Reaction R02777. No gene is listed for this step.

[UDP-GalNAcA biosynthesis, UDP-GlcNAc => UDP-GalNAcA (module M01036, partly present)]
Step 1: UDP-N-acetyl-alpha-D-glucosamine <=> UDP-N-acetyl-2-amino-2-deoxy-D-glucuronate. Reaction R00421. No gene is listed for this step.
Step 2: UDP-N-acetyl-2-amino-2-deoxy-D-glucuronate <=> UDP-N-acetyl-D-galactosaminuronic acid (R08706, EC 5.1.3.45). Catalysed by UDP-N-acetylglucosamine/UDP-N-acetyl-alpha-D-glucosaminouronate 4-epimerase: L1994_02880.
Step 3: From the substrate of step 1: UDP-N-acetyl-alpha-D-glucosamine <=> UDP-N-acetyl-D-galactosamine (R00418, EC 5.1.3.7). Catalysed by UDP-N-acetylglucosamine/UDP-N-acetyl-alpha-D-glucosaminouronate 4-epimerase: L1994_02880.
Step 4: UDP-N-acetyl-D-galactosamine <=> UDP-N-acetyl-D-galactosaminuronic acid. Reaction R06894. No gene is listed for this step.

[UDP-Xyl/L-Ara biosynthesis, UDP-Glc => UDP-Xyl => UDP-L-Ala (module M00997, partly present)]
Step 1: UDP-glucose <=> UDP-glucuronate. UDP-glucose + H2O + 2 NAD+ <=> UDP-glucuronate + 2 NADH + 2 H+ (R00286, EC 1.1.1.22). Catalysed by UDPglucose 6-dehydrogenase: L1994_03775.
Step 2: UDP-glucuronate <=> UDP-D-xylose. UDP-glucuronate <=> UDP-D-xylose + CO2 (R01384, EC 4.1.1.35). Catalysed by UDP-glucuronate decarboxylase: L1994_01640.
Step 3: UDP-D-xylose <=> UDP-L-arabinose. Reaction R01473. No gene is listed for this step.

[Further reactions]
  3-Oxohexanoyl-CoA <=> Butanoyl-CoA + Acetyl-CoA. Acetyl-CoA + Butanoyl-CoA <=> CoA + 3-Oxohexanoyl-CoA (R01177, EC 2.3.1.9). Catalysed by acetyl-CoA C-acetyltransferase: L1994_08670.
  2-Oxoglutarate <=> L-Glutamate. L-Glutamate + NADP+ + H2O <=> 2-Oxoglutarate + Ammonia + NADPH + H+ (R00248, EC 1.4.1.13, 1.4.1.3). Catalysed by glutamate dehydrogenase (NAD(P)+): L1994_05495; glutamate synthase (NADPH) small chain: gltA (L1994_07270).
  7,8-Dihydroneopterin <=> 6-(Hydroxymethyl)-7,8-dihydropterin. 7,8-Dihydroneopterin <=> Glycolaldehyde + 6-(Hydroxymethyl)-7,8-dihydropterin (R03504, EC 4.1.2.25). Catalysed by dihydroneopterin aldolase: L1994_06025.
  6-(Hydroxymethyl)-7,8-dihydropterin <=> 6-Hydroxymethyl-7,8-dihydropterin diphosphate. ATP + 6-(Hydroxymethyl)-7,8-dihydropterin <=> AMP + 6-Hydroxymethyl-7,8-dihydropterin diphosphate (R03503, EC 2.7.6.3). Catalysed by 2-amino-4-hydroxy-6-hydroxymethyldihydropteridine diphosphokinase: L1994_07450.
  6-(Hydroxymethyl)-7,8-dihydropterin <=> Dihydropteroate. 6-(Hydroxymethyl)-7,8-dihydropterin + 4-Aminobenzoate <=> Dihydropteroate + H2O (R03066, EC 2.5.1.15). Catalysed by dihydropteroate synthase: folP (L1994_07960).
  6-Hydroxymethyl-7,8-dihydropterin diphosphate <=> Dihydropteroate. 6-Hydroxymethyl-7,8-dihydropterin diphosphate + 4-Aminobenzoate <=> Diphosphate + Dihydropteroate (R03067, EC 2.5.1.15). Catalysed by dihydropteroate synthase: folP.
  S-Methyl-5-thio-D-ribose 1-phosphate <=> S-Methyl-5-thio-D-ribulose 1-phosphate (R04420, EC 5.3.1.23). Catalysed by methylthioribose-1-phosphate isomerase: mtnA (L1994_03530).
  5-Oxopentanoate <=> Glutarate. 5-Oxopentanoate + NAD+ + H2O <=> Glutarate + NADH + H+ (R02401, EC 1.2.1.20). Catalysed by succinate-semialdehyde dehydrogenase / glutarate-semialdehyde dehydrogenase: L1994_01065.
  L-2-Aminoadipate <=> 2-Oxoadipate. L-2-Aminoadipate + 2-Oxoglutarate <=> 2-Oxoadipate + L-Glutamate (R01939, EC 2.6.1.39). Catalysed by 2-aminoadipate transaminase: L1994_04520.
  alpha-D-Glucose 6-phosphate <=> beta-D-Glucose 6-phosphate (R02739, EC 5.3.1.9). Catalysed by glucose-6-phosphate isomerase, archaeal: L1994_00170.
  2-Phosphoglycolate <=> Glycolate. 2-Phosphoglycolate + H2O <=> Glycolate + Orthophosphate (R01334, EC 3.1.3.18). Catalysed by phosphoglycolate phosphatase: L1994_08035.
  Glyoxylate + L-Glutamate <=> 2-Oxoglutarate + Glycine. Glycine + 2-Oxoglutarate <=> Glyoxylate + L-Glutamate (R00372, EC 2.6.1.-). Catalysed by 2-aminoadipate transaminase: L1994_04520.
  Glyoxylate <=> Glycine. L-Alanine + Glyoxylate <=> Pyruvate + Glycine (R00369, EC 2.6.1.-). Catalysed by 2-aminoadipate transaminase: L1994_04520.
  Glycine <=> Ammonia. Glycine + Tetrahydrofolate + NAD+ <=> 5,10-Methylenetetrahydrofolate + Ammonia + CO2 + NADH + H+ (R01221, EC 1.4.1.27). Catalysed by dihydrolipoyl dehydrogenase: L1994_00190.
  Adenylyl-[sulfur-carrier protein] <=> Thiocarboxy-[sulfur-carrier protein]. [Enzyme]-S-sulfanylcysteine + Adenylyl-[sulfur-carrier protein] + Reduced acceptor <=> AMP + Thiocarboxy-[sulfur-carrier protein] + [Enzyme]-cysteine + Acceptor (R07461, EC 2.8.1.4). Catalysed by tRNA uracil 4-sulfurtransferase: thiI (L1994_02090), thiI (L1994_03710).
  4-Hydroxy-3-polyprenylbenzoate <=> 2-Polyprenylphenol. 2-Polyprenylphenol + CO2 <=> 4-Hydroxy-3-polyprenylbenzoate (R04985, EC 4.1.1.98). Catalysed by flavin prenyltransferase: L1994_03855.
  Phenylacetic acid <=> Phenylacetyl-CoA. ATP + Phenylacetic acid + CoA <=> AMP + Diphosphate + Phenylacetyl-CoA (R02539, EC 6.2.1.30). Catalysed by phenylacetate-CoA ligase: L1994_09045, L1994_09050.
  L-Formylkynurenine <=> L-Kynurenine. L-Formylkynurenine + H2O <=> Formate + L-Kynurenine (R01959, EC 3.5.1.9). Catalysed by arylformamidase: L1994_08285.
  L-Leucine <=> 4-Methyl-2-oxopentanoate. L-Leucine + 2-Oxoglutarate <=> 4-Methyl-2-oxopentanoate + L-Glutamate (R01090, EC 2.6.1.42). Catalysed by branched-chain amino acid aminotransferase: ilvE.
  Oxaloacetate <=> L-Aspartate. L-Aspartate + 2-Oxoglutarate <=> Oxaloacetate + L-Glutamate (R00355, EC 2.6.1.1). Catalysed by aspartate aminotransferase: L1994_04220, L1994_09355.
  Indoleglycerol phosphate <=> Indole. Indoleglycerol phosphate <=> Indole + D-Glyceraldehyde 3-phosphate (R02340, EC 4.2.1.20). Catalysed by tryptophan synthase alpha chain: trpA; tryptophan synthase beta chain: trpB.
  Nitrogen <=> Ammonia. 16 ATP + Nitrogen + 8 Reduced ferredoxin + 8 H+ + 16 H2O <=> 16 Orthophosphate + 16 ADP + 8 Oxidized ferredoxin + 2 Ammonia + Hydrogen (R05185, EC 1.18.6.1). Catalysed by nitrogenase molybdenum-iron protein alpha chain: L1994_02295; nitrogenase iron protein NifH: cfbC (L1994_01605), L1994_02290, L1994_02750; nitrogenase molybdenum-iron protein beta chain: L1994_02300.
  7,8-Dihydroneopterin 3'-triphosphate <=> 6-Carboxy-5,6,7,8-tetrahydropterin. 7,8-Dihydroneopterin 3'-triphosphate + H2O <=> 6-Carboxy-5,6,7,8-tetrahydropterin + Acetaldehyde + Triphosphate (R09959, EC 4.1.2.50). Catalysed by 6-pyruvoyltetrahydropterin/6-carboxytetrahydropterin synthase: L1994_08390.
  6-Carboxy-5,6,7,8-tetrahydropterin <=> 7-Carboxy-7-carbaguanine. 6-Carboxy-5,6,7,8-tetrahydropterin <=> 7-Carboxy-7-carbaguanine + Ammonia (R10002, EC 4.3.99.3). Catalysed by 7-carboxy-7-deazaguanine synthase: L1994_08385.
  7-Carboxy-7-carbaguanine <=> 7-Cyano-7-carbaguanine. 2 ATP + Ammonia + 7-Carboxy-7-carbaguanine <=> 2 AMP + 2 Diphosphate + 7-Cyano-7-carbaguanine (R09978, EC 6.3.4.20). Catalysed by 7-cyano-7-deazaguanine synthase: L1994_00525, queC (L1994_08380).
  3-Dehydroquinate <=> 3-Dehydroshikimate. 3-Dehydroquinate <=> 3-Dehydroshikimate + H2O (R03084, EC 4.2.1.10). Catalysed by 3-dehydroquinate dehydratase I: L1994_05080.
  Shikimate 3-phosphate <=> 5-O-(1-Carboxyvinyl)-3-phosphoshikimate. Phosphoenolpyruvate + Shikimate 3-phosphate <=> Orthophosphate + 5-O-(1-Carboxyvinyl)-3-phosphoshikimate (R03460, EC 2.5.1.19). Catalysed by 3-phosphoshikimate 1-carboxyvinyltransferase: aroA (L1994_00965).
  5-O-(1-Carboxyvinyl)-3-phosphoshikimate <=> Chorismate. 5-O-(1-Carboxyvinyl)-3-phosphoshikimate <=> Chorismate + Orthophosphate (R01714, EC 4.2.3.5). Catalysed by chorismate synthase: L1994_00955.
  Acetate <=> Acetyl-CoA. ATP + Acetate + CoA <=> AMP + Diphosphate + Acetyl-CoA (R00235, EC 6.2.1.1). Catalysed by acetyl-CoA synthetase: acs (L1994_00310), acs (L1994_05760), L1994_06060, L1994_06075.
  IMP <=> Inosine. IMP + H2O <=> Inosine + Orthophosphate (R01126, EC 3.1.3.5). Catalysed by 5'-nucleotidase: L1994_02675; 5'/3'-nucleotidase: surE (L1994_06360); 5'-nucleotidase / UDP-sugar diphosphatase: L1994_00915.
  AMP <=> Adenosine. AMP + H2O <=> Adenosine + Orthophosphate (R00183, EC 3.1.3.5). Catalysed by 5'-nucleotidase: L1994_02675; 5'/3'-nucleotidase: surE; 5'-nucleotidase / UDP-sugar diphosphatase: L1994_00915.
  Thiamin monophosphate <=> Thiamine. Thiamin monophosphate + H2O <=> Thiamine + Orthophosphate (R02135, EC 3.1.3.100). Catalysed by ribosome biogenesis GTPase / thiamine phosphate phosphatase: rsgA (L1994_08880).
  7,8-Dihydroneopterin 3'-triphosphate <=> 6-Pyruvoyltetrahydropterin. 7,8-Dihydroneopterin 3'-triphosphate <=> 6-Pyruvoyltetrahydropterin + Triphosphate (R04286, EC 4.2.3.12). Catalysed by 6-pyruvoyltetrahydropterin/6-carboxytetrahydropterin synthase: L1994_08390.
  Ammonia <=> L-Glutamine. ATP + L-Glutamate + Ammonia <=> ADP + Orthophosphate + L-Glutamine (R00253, EC 6.3.1.2). Catalysed by glutamine synthetase: L1994_06100, glnA (L1994_06565).
  (2R)-3-Sulfolactate <=> 3-Sulfopyruvate. (2R)-3-Sulfolactate + NAD+ <=> 3-Sulfopyruvate + NADH + H+ (R07136, EC 1.1.1.37). Catalysed by malate dehydrogenase: L1994_06665, L1994_10190.
  3-Sulfopyruvate <=> Sulfoacetaldehyde. 3-Sulfopyruvate <=> Sulfoacetaldehyde + CO2 (R05774, EC 4.1.1.79). Catalysed by sulfopyruvate decarboxylase: comE (L1994_09490).
  Sedoheptulose 7-phosphate <=> D-glycero-beta-D-manno-Heptose 7-phosphate (R05645, EC 5.3.1.28). Catalysed by D-sedoheptulose 7-phosphate isomerase: L1994_11740.
  D-glycero-beta-D-manno-Heptose 1,7-bisphosphate <=> D-glycero-beta-D-manno-Heptose 1-phosphate. D-glycero-beta-D-manno-Heptose 1,7-bisphosphate + H2O <=> D-glycero-beta-D-manno-Heptose 1-phosphate + Orthophosphate (R05647, EC 3.1.3.82). Catalysed by D-glycero-D-manno-heptose 1,7-bisphosphate phosphatase: L1994_11735.
  L-Aspartate <=> beta-Alanine. L-Aspartate <=> beta-Alanine + CO2 (R00489, EC 4.1.1.11). Catalysed by tyrosine decarboxylase / aspartate 1-decarboxylase: mfnA.
  O-Phospho-L-homoserine <=> L-Threonine. O-Phospho-L-homoserine + H2O <=> L-Threonine + Orthophosphate (R01466, EC 4.2.3.1). Catalysed by threonine synthase: thrC (L1994_00730).
  UDP-2,3-diacetamido-2,3-dideoxy-alpha-D-glucuronate <=> UDP-2,3-diacetamido-2,3-dideoxy-alpha-D-mannuronate (R09600, EC 5.1.3.23). Catalysed by UDP-GlcNAc3NAcA epimerase: L1994_03180.
  1D-myo-Inositol 3-phosphate <=> myo-Inositol. 1D-myo-Inositol 3-phosphate + H2O <=> myo-Inositol + Orthophosphate (R01187, EC 3.1.3.25). Catalysed by myo-inositol-1(or 4)-monophosphatase: L1994_06325.
  L-Arginine <=> Agmatine. L-Arginine <=> Agmatine + CO2 (R00566, EC 4.1.1.19). Catalysed by arginine decarboxylase: L1994_04525.
  3'-Phosphoadenylyl sulfate <=> Sulfite. Thioredoxin + 3'-Phosphoadenylyl sulfate <=> Thioredoxin disulfide + Sulfite + Adenosine 3',5'-bisphosphate (R02021, EC 1.8.4.8). Catalysed by phosphoadenosine phosphosulfate reductase: L1994_03815.
  Dihydrolipoylprotein <=> Lipoylprotein. Dihydrolipoylprotein + NAD+ <=> Lipoylprotein + NADH + H+ (R03815, EC 1.8.1.4). Catalysed by dihydrolipoyl dehydrogenase: L1994_00190.
  UDP-alpha-D-galactose <=> UDP-glucose. UDP-glucose <=> UDP-alpha-D-galactose (R00291, EC 5.1.3.2). Catalysed by UDP-glucose 4-epimerase: L1994_02880, L1994_10965, L1994_11765.
  GMP <=> Guanosine. GMP + H2O <=> Guanosine + Orthophosphate (R01227, EC 3.1.3.5). Catalysed by 5'-nucleotidase: L1994_02675; 5'/3'-nucleotidase: surE; 5'-nucleotidase / UDP-sugar diphosphatase: L1994_00915.
  3-Phospho-D-glycerate <=> 3-Phosphonooxypyruvate. 3-Phospho-D-glycerate + NAD+ <=> 3-Phosphonooxypyruvate + NADH + H+ (R01513, EC 1.1.1.95). Catalysed by D-3-phosphoglycerate dehydrogenase / 2-oxoglutarate reductase: serA (L1994_09180).
  Succinate semialdehyde <=> Succinate. Succinate semialdehyde + NAD+ + H2O <=> Succinate + NADH + H+ (R00713, EC 1.2.1.16). Catalysed by succinate-semialdehyde dehydrogenase / glutarate-semialdehyde dehydrogenase: L1994_01065.
  Succinate semialdehyde <=> Succinate. Succinate semialdehyde + NADP+ + H2O <=> Succinate + NADPH + H+ (R00714, EC 1.2.1.16, 1.2.1.79). Catalysed by succinate-semialdehyde dehydrogenase / glutarate-semialdehyde dehydrogenase: L1994_01065.
  Methanol <=> 2-(Methylthio)ethanesulfonate. Methanol + Coenzyme M <=> 2-(Methylthio)ethanesulfonate + H2O (R09098, EC 2.1.1.246, 2.1.1.90). Catalysed by methanol corrinoid protein: L1994_02230.
  alpha-D-Glucose 6-phosphate <=> D-Glucose 1-phosphate. D-Glucose 1-phosphate <=> alpha-D-Glucose 6-phosphate (R00959, EC 5.4.2.2). Catalysed by phosphomannomutase / phosphoglucomutase: glmM.
  L-Arogenate <=> L-Phenylalanine. L-Arogenate <=> L-Phenylalanine + H2O + CO2 (R00691, EC 4.2.1.51). Catalysed by chorismate mutase / prephenate dehydratase: L1994_00970.
  L-Ornithine <=> Putrescine. L-Ornithine <=> Putrescine + CO2 (R00670, EC 4.1.1.17). Catalysed by ornithine decarboxylase: L1994_04710.
  D-Glucose 1-phosphate <=> D-Glucose 6-phosphate (R08639, EC 5.4.2.2). Catalysed by phosphomannomutase / phosphoglucomutase: glmM.
